Pathway: C5-Branched dibasic acid metabolism - Enterococcus sp. CR-Ec1
KEGG pathway eni00660
Organism: Enterococcus sp. CR-Ec1 (Prokaryotes > Bacteria > Bacilli > Enterococcus)
The steps and any description are KEGG's general ones. This genome's genes are matched to them by orthology.
Only part of this genome's gene assignments is listed here.
Class: Metabolism > Carbohydrate metabolism

Isoleucine biosynthesis, pyruvate => 2-oxobutanoate (module M00535, partly present):
1. Pyruvate => (R)-2-Methylmalate. Reaction R07399.
2. (R)-2-Methylmalate <=> 2-Methylmaleate. (R)-2-Methylmalate <=> 2-Methylmaleate + H2O (R03896, EC 4.2.1.35). Catalysed by 3-isopropylmalate/(R)-2-methylmalate dehydratase large subunit: leuC (CXM95_10965); 3-isopropylmalate/(R)-2-methylmalate dehydratase small subunit: leuD (CXM95_10960).
3. 2-Methylmaleate <=> D-erythro-3-Methylmalate. 2-Methylmaleate + H2O <=> D-erythro-3-Methylmalate (R03898, EC 4.2.1.35). Catalysed by 3-isopropylmalate/(R)-2-methylmalate dehydratase large subunit: leuC; 3-isopropylmalate/(R)-2-methylmalate dehydratase small subunit: leuD.
4. D-erythro-3-Methylmalate <=> 2-Oxobutanoate. 2-Oxobutanoate + CO2 + NADH + H+ <=> D-erythro-3-Methylmalate + NAD+ (R00994, EC 1.1.1.85). Catalysed by 3-isopropylmalate dehydrogenase: leuB (CXM95_10970).

Further reactions:
- Pyruvate => (S)-2-Acetolactate. (S)-2-Acetolactate + CO2 <=> 2 Pyruvate (R00226, EC 2.2.1.6). Catalysed by acetolactate synthase I/II/III large subunit: ilvB (CXM95_05665).
- (S)-2-Acetolactate => (R)-Acetoin. (S)-2-Acetolactate <=> (R)-Acetoin + CO2 (R02948, EC 4.1.1.5). Catalysed by acetolactate decarboxylase: budA (CXM95_00940).
